Cholesterol metabolism in Enterococcus faecalis 599
Subsystem of AGORA2 Enterococcus faecalis 599, a genome-scale metabolic model of Enterococcus faecalis 599, version 2.01. It holds 4 reactions and 5 genes.

reaction | equation | compartment | EC | gene rule | PMID
DMATT: Dimethylallyltranstransferase | Dimethylallyl diphosphate + Isopentenyl diphosphate -> Geranyl diphosphate + Diphosphate | cytosol | 2.5.1.1 | unknown genes and HMPREF1327_RS04725 | -
GRTT: Geranyltranstransferase | Geranyl diphosphate + Isopentenyl diphosphate -> Farnesyl diphosphate + Diphosphate | cytosol | 2.5.1.10 | unknown genes and HMPREF1327_RS04725 and unknown gene) or HMPREF1327_RS04725 | -
FRTT: Farnesyltranstransferase | Farnesyl diphosphate + Isopentenyl diphosphate -> 2-trans,6-trans,10-trans-geranylgeranyl diphosphate(3-) + Diphosphate | cytosol | 2.5.1.29 | (HMPREF1327_RS10815 or HMPREF1327_RS11130) or HMPREF1327_RS10810 | -
FT: Farnesyltranstransferase (Trans, Trans, Cis-Geranylgeranyl Diphosphate-Generating) | Farnesyl diphosphate + Isopentenyl diphosphate -> Diphosphate + trans,trans,cis-Geranylgeranyl diphosphate | cytosol | 2.5.1.- | HMPREF1327_RS18385 | -

Genes: HMPREF1327_RS04725, HMPREF1327_RS10815, HMPREF1327_RS11130, HMPREF1327_RS10810, HMPREF1327_RS18385